A KEGG organism pathway
Organism: Janibacter limosus (Prokaryotes > Bacteria > Actinomycetota > Janibacter)
The steps and any description are KEGG's general ones. This genome's genes are matched to them by orthology.
Only part of this genome's gene assignments is listed here. (part 3 of 7)

Reaction sequence 39 (genes listed for only part of it):
1. GTP <=> Formamidopyrimidine nucleoside triphosphate. GTP + H2O <=> Formamidopyrimidine nucleoside triphosphate (R00428, EC 3.5.4.16). Catalysed by GTP cyclohydrolase IA: folE (EXU32_01560), folE (EXU32_16375).
2. Formamidopyrimidine nucleoside triphosphate <=> 2,5-Diaminopyrimidine nucleoside triphosphate. Formamidopyrimidine nucleoside triphosphate + H2O <=> 2,5-Diaminopyrimidine nucleoside triphosphate + Formate (R05046, EC 3.5.4.16). Catalysed by GTP cyclohydrolase IA: folE.
3. 2,5-Diaminopyrimidine nucleoside triphosphate <=> 2,5-Diamino-6-(5'-triphosphoryl-3',4'-trihydroxy-2'-oxopentyl)-amino-4-oxopyrimidine (R05048, EC 3.5.4.16). Catalysed by GTP cyclohydrolase IA: folE.
4. 2,5-Diamino-6-(5'-triphosphoryl-3',4'-trihydroxy-2'-oxopentyl)-amino-4-oxopyrimidine <=> 7,8-Dihydroneopterin 3'-triphosphate. 7,8-Dihydroneopterin 3'-triphosphate + H2O <=> 2,5-Diamino-6-(5'-triphosphoryl-3',4'-trihydroxy-2'-oxopentyl)-amino-4-oxopyrimidine (R04639, EC 3.5.4.16). Catalysed by GTP cyclohydrolase IA: folE.
5. 7,8-Dihydroneopterin 3'-triphosphate <=> Dihydroneopterin phosphate. Reaction R04638.
6. Dihydroneopterin phosphate <=> 7,8-Dihydroneopterin. Reaction R04621.
* Alternative to steps 5-6: 7,8-Dihydroneopterin 3'-triphosphate <=> 7,8-Dihydroneopterin. 7,8-Dihydroneopterin 3'-triphosphate + 3 H2O <=> 7,8-Dihydroneopterin + 3 Orthophosphate (R04620, EC 3.1.3.1). Catalysed by alkaline phosphatase D: EXU32_04580, EXU32_04720.
7. 7,8-Dihydroneopterin <=> 6-(Hydroxymethyl)-7,8-dihydropterin. 7,8-Dihydroneopterin <=> Glycolaldehyde + 6-(Hydroxymethyl)-7,8-dihydropterin (R03504, EC 4.1.2.25). Catalysed by dihydroneopterin aldolase / 2-amino-4-hydroxy-6-hydroxymethyldihydropteridine diphosphokinase: folK (EXU32_01570).
8. 6-(Hydroxymethyl)-7,8-dihydropterin <=> 6-Hydroxymethyl-7,8-dihydropterin diphosphate. ATP + 6-(Hydroxymethyl)-7,8-dihydropterin <=> AMP + 6-Hydroxymethyl-7,8-dihydropterin diphosphate (R03503, EC 2.7.6.3). Catalysed by dihydroneopterin aldolase / 2-amino-4-hydroxy-6-hydroxymethyldihydropteridine diphosphokinase: folK.
9. From the product of step 7: 6-(Hydroxymethyl)-7,8-dihydropterin <=> Dihydropteroate. 6-(Hydroxymethyl)-7,8-dihydropterin + 4-Aminobenzoate <=> Dihydropteroate + H2O (R03066, EC 2.5.1.15). Catalysed by dihydropteroate synthase: folP (EXU32_01565), folP (EXU32_13645).
10. From the product of step 8: 6-Hydroxymethyl-7,8-dihydropterin diphosphate <=> Dihydropteroate. 6-Hydroxymethyl-7,8-dihydropterin diphosphate + 4-Aminobenzoate <=> Diphosphate + Dihydropteroate (R03067, EC 2.5.1.15). Catalysed by dihydropteroate synthase: folP.
11. Dihydropteroate <=> Dihydrofolate. ATP + Dihydropteroate + L-Glutamate <=> ADP + Orthophosphate + Dihydrofolate (R02237, EC 6.3.2.12, 6.3.2.17). Catalysed by dihydrofolate synthase / folylpolyglutamate synthase: EXU32_04210.
12. Dihydrofolate <=> Tetrahydrofolate. Tetrahydrofolate + NAD+ <=> Dihydrofolate + NADH + H+ (R00936, EC 1.5.1.3). Catalysed by dihydrofolate reductase: EXU32_04360. Alternatively: Tetrahydrofolate + NADP+ <=> Dihydrofolate + NADPH + H+ (R00939, EC 1.5.1.3). Catalysed by dihydrofolate reductase: EXU32_04360.

Reaction sequence 40 (genes listed for only part of it):
1. Acetyl-CoA <=> Pyruvate. Reaction R01196 (EXU32_12540, EXU32_12545), as in the alternative to steps 1-3 of reaction sequence 34.
2. Pyruvate <=> Phosphoenolpyruvate. ATP + Pyruvate + Orthophosphate <=> AMP + Phosphoenolpyruvate + Diphosphate (R00206, EC 2.7.9.1). Catalysed by pyruvate, orthophosphate dikinase: EXU32_00015.
3. Phosphoenolpyruvate <=> Oxaloacetate. Reaction R00345.
* Alternative to steps 2-3: Pyruvate <=> Oxaloacetate. ATP + Pyruvate + HCO3- <=> ADP + Orthophosphate + Oxaloacetate (R00344, EC 6.4.1.1). Catalysed by pyruvate carboxylase: EXU32_04985.
4. Oxaloacetate <=> (S)-Malate. Reaction R00342 (EXU32_02665), as in step 10 of reaction sequence 2.
5. (S)-Malate <=> Fumarate. Reaction R01082 (fumC), as in step 9 of reaction sequence 2.
6. Fumarate <=> Succinate. Reaction R02164 (EXU32_01920, EXU32_01925, EXU32_01915), as in step 8 of reaction sequence 2.
7. Succinate <=> Succinyl-CoA. Reaction R00405 (sucD, EXU32_02595), as in step 7 of reaction sequence 2.
8. Succinyl-CoA <=> 2-Oxoglutarate. Reaction R01197 (EXU32_12540, EXU32_12545), as in the alternative to steps 4-5 of reaction sequence 2.
9. 2-Oxoglutarate <=> Isocitrate. Reaction R00267 (EXU32_02695), as in step 3 of reaction sequence 2.
10. Isocitrate <=> cis-Aconitate. Reaction R01900 (EXU32_07695), as in step 2 of reaction sequence 2.
11. cis-Aconitate <=> Citrate. Reaction R01325 (EXU32_07695), as in step 2 of reaction sequence 2.
12. Citrate <=> (3S)-Citryl-CoA. Reaction R01322.
13. (3S)-Citryl-CoA <=> Oxaloacetate + Acetyl-CoA. Reaction R00354.

Reaction sequence 41:
1. Uroporphyrinogen III <=> Precorrin 2. 2 S-Adenosyl-L-methionine + Uroporphyrinogen III <=> 2 S-Adenosyl-L-homocysteine + Precorrin 2 (R03194, EC 2.1.1.107). Catalysed by uroporphyrin-III C-methyltransferase: cobA (EXU32_09460); uroporphyrinogen III methyltransferase / synthase: EXU32_01890.
2. Precorrin 2 <=> Precorrin 3A. S-Adenosyl-L-methionine + Precorrin 2 <=> S-Adenosyl-L-homocysteine + Precorrin 3A + H+ (R03948, EC 2.1.1.130). Catalysed by precorrin-2 C20-methyltransferase / precorrin-3B C17-methyltransferase: EXU32_09415.
3. Precorrin 3A <=> Precorrin 3B. Precorrin 3A + Oxygen + NADH + H+ <=> Precorrin 3B + NAD+ + H2O (R05217, EC 1.14.13.83). Catalysed by precorrin-3B synthase: EXU32_09405.
4. Precorrin 3B <=> Precorrin 4. S-Adenosyl-L-methionine + Precorrin 3B <=> S-Adenosyl-L-homocysteine + Precorrin 4 (R05180, EC 2.1.1.131). Catalysed by precorrin-2 C20-methyltransferase / precorrin-3B C17-methyltransferase: EXU32_09415.
5. Precorrin 4 <=> Precorrin 5. S-Adenosyl-L-methionine + Precorrin 4 <=> S-Adenosyl-L-homocysteine + Precorrin 5 (R05181, EC 2.1.1.133). Catalysed by precorrin-4/cobalt-precorrin-4 C11-methyltransferase: cobM (EXU32_09435).
6. Precorrin 5 <=> Precorrin 6X. Precorrin 6X + Acetate + S-Adenosyl-L-homocysteine <=> Precorrin 5 + S-Adenosyl-L-methionine + H2O (R05219, EC 2.1.1.152). Catalysed by precorrin-6A synthase: EXU32_09385.
7. Precorrin 6X <=> Precorrin 6Y. Precorrin 6Y + NADP+ <=> Precorrin 6X + NADPH + H+ (R05150, EC 1.3.1.54). Catalysed by precorrin-6A/cobalt-precorrin-6A reductase: EXU32_09480.
8. Precorrin 6Y <=> Precorrin 8X. 2 S-Adenosyl-L-methionine + Precorrin 6Y <=> 2 S-Adenosyl-L-homocysteine + Precorrin 8X + CO2 (R05149, EC 2.1.1.132). Catalysed by precorrin-6B C5,15-methyltransferase / cobalt-precorrin-6B C5,C15-methyltransferase: cbiE (EXU32_09440).
9. Precorrin 8X <=> Hydrogenobyrinate (R05177, EC 5.4.99.61). Catalysed by precorrin-8X/cobalt-precorrin-8 methylmutase: EXU32_09410.
10. Hydrogenobyrinate <=> Hydrogenobyrinate a,c diamide. Hydrogenobyrinate + 2 L-Glutamine + 2 ATP + 2 H2O <=> Hydrogenobyrinate a,c diamide + 2 Orthophosphate + 2 L-Glutamate + 2 ADP (R05224, EC 6.3.5.9). Catalysed by cobyrinic acid a,c-diamide synthase: EXU32_09455.
11. Hydrogenobyrinate a,c diamide <=> Cob(II)yrinate a,c diamide. Hydrogenobyrinate a,c diamide + Cobalt ion + ATP + H2O <=> Cob(II)yrinate a,c diamide + Orthophosphate + ADP + H+ (R05227, EC 6.6.1.2). Catalysed by cobaltochelatase CobN: cobN (EXU32_09400).

Reaction sequence 42 (genes listed for only part of it):
1. 5-Phospho-alpha-D-ribose 1-diphosphate <=> 1-(5-Phospho-D-ribosyl)-ATP. 1-(5-Phospho-D-ribosyl)-ATP + Diphosphate <=> ATP + 5-Phospho-alpha-D-ribose 1-diphosphate (R01071, EC 2.4.2.17). Catalysed by ATP phosphoribosyltransferase: EXU32_05730.
2. 1-(5-Phospho-D-ribosyl)-ATP <=> Phosphoribosyl-AMP. 1-(5-Phospho-D-ribosyl)-ATP + H2O <=> Phosphoribosyl-AMP + Diphosphate (R04035, EC 3.6.1.31). Catalysed by phosphoribosyl-ATP pyrophosphohydrolase: EXU32_05725.
3. Phosphoribosyl-AMP <=> 5-(5-Phospho-D-ribosylaminoformimino)-1-(5-phosphoribosyl)-imidazole-4-carboxamide. Phosphoribosyl-AMP + H2O <=> 5-(5-Phospho-D-ribosylaminoformimino)-1-(5-phosphoribosyl)-imidazole-4-carboxamide (R04037, EC 3.5.4.19). Catalysed by phosphoribosyl-AMP cyclohydrolase: hisI (EXU32_05765).
4. 5-(5-Phospho-D-ribosylaminoformimino)-1-(5-phosphoribosyl)-imidazole-4-carboxamide <=> N-(5'-Phospho-D-1'-ribulosylformimino)-5-amino-1-(5''-phospho-D-ribosyl)-4-imidazolecarboxamide. Reaction R04640.
5. N-(5'-Phospho-D-1'-ribulosylformimino)-5-amino-1-(5''-phospho-D-ribosyl)-4-imidazolecarboxamide <=> D-erythro-1-(Imidazol-4-yl)glycerol 3-phosphate. N-(5'-Phospho-D-1'-ribulosylformimino)-5-amino-1-(5''-phospho-D-ribosyl)-4-imidazolecarboxamide + L-Glutamine <=> D-erythro-1-(Imidazol-4-yl)glycerol 3-phosphate + 1-(5'-Phosphoribosyl)-5-amino-4-imidazolecarboxamide + L-Glutamate (R04558, EC 4.3.2.10). Catalysed by imidazole glycerol-phosphate synthase subunit HisF: hisF (EXU32_05745).
6. D-erythro-1-(Imidazol-4-yl)glycerol 3-phosphate <=> 3-(Imidazol-4-yl)-2-oxopropyl phosphate. D-erythro-1-(Imidazol-4-yl)glycerol 3-phosphate <=> 3-(Imidazol-4-yl)-2-oxopropyl phosphate + H2O (R03457, EC 4.2.1.19). Catalysed by imidazoleglycerol-phosphate dehydratase: hisB (EXU32_05270).
7. 3-(Imidazol-4-yl)-2-oxopropyl phosphate <=> L-Histidinol phosphate. L-Histidinol phosphate + 2-Oxoglutarate <=> 3-(Imidazol-4-yl)-2-oxopropyl phosphate + L-Glutamate (R03243, EC 2.6.1.9). Catalysed by histidinol-phosphate aminotransferase: hisC (EXU32_00775), EXU32_05265.
8. L-Histidinol phosphate <=> L-Histidinol. L-Histidinol phosphate + H2O <=> L-Histidinol + Orthophosphate (R03013, EC 3.1.3.15). Catalysed by histidinol-phosphatase: hisN (EXU32_10955).
9. L-Histidinol <=> L-Histidinal. L-Histidinol + NAD+ <=> L-Histidinal + NADH + H+ (R03012, EC 1.1.1.23). Catalysed by histidinol dehydrogenase: hisD (EXU32_05260).
10. L-Histidinal <=> L-Histidine. L-Histidinal + H2O + NAD+ <=> L-Histidine + NADH + H+ (R01163, EC 1.1.1.23). Catalysed by histidinol dehydrogenase: hisD.

Reaction sequence 43 (genes listed for only part of it):
1. Acetyl-CoA <=> Acetoacetyl-CoA. Reaction R00238 (EXU32_03385, EXU32_07370, EXU32_10450, EXU32_12320, EXU32_14820, EXU32_15120, EXU32_15840, EXU32_13220), as in step 28 of reaction sequence 1.
2. Acetoacetyl-CoA <=> (R)-3-Hydroxybutanoyl-CoA. Reaction R01977.
3. (R)-3-Hydroxybutanoyl-CoA <=> Crotonoyl-CoA. Reaction R03027.
4. Crotonoyl-CoA <=> (2S)-Ethylmalonyl-CoA. Reaction R09291.
5. (2S)-Ethylmalonyl-CoA <=> (2R)-Ethylmalonyl-CoA (R09979, EC 5.1.99.1). Catalysed by methylmalonyl-CoA/ethylmalonyl-CoA epimerase: mce.
6. (2R)-Ethylmalonyl-CoA <=> (2S)-Methylsuccinyl-CoA (R09292, EC 5.4.99.63). Catalysed by ethylmalonyl-CoA mutase: EXU32_10505.
7. (2S)-Methylsuccinyl-CoA <=> 2-Methylfumaryl-CoA. Reaction R09293.
8. 2-Methylfumaryl-CoA <=> L-erythro-3-Methylmalyl-CoA. L-erythro-3-Methylmalyl-CoA <=> 2-Methylfumaryl-CoA + H2O (R05076, EC 4.2.1.148). Catalysed by 2-methylfumaryl-CoA hydratase: EXU32_11335.
9. L-erythro-3-Methylmalyl-CoA <=> Propanoyl-CoA + Glyoxylate. Propanoyl-CoA + Glyoxylate <=> L-erythro-3-Methylmalyl-CoA (R00934, EC 4.1.3.24). Catalysed by malyl-CoA/(S)-citramalyl-CoA lyase: EXU32_11365.
10. Glyoxylate <=> L-Malyl-CoA. L-Malyl-CoA <=> Acetyl-CoA + Glyoxylate (R00473, EC 4.1.3.24). Catalysed by malyl-CoA/(S)-citramalyl-CoA lyase: EXU32_11365.
11. L-Malyl-CoA <=> (S)-Malate. Reaction R10612.
12. From the product of step 9: Propanoyl-CoA <=> (S)-Methylmalonyl-CoA. Reaction R01859 (EXU32_02970, EXU32_02915, EXU32_05055, EXU32_03035), as in step 1 of reaction sequence 32.
13. (S)-Methylmalonyl-CoA <=> (R)-Methylmalonyl-CoA. Reaction R02765 (mce), as in step 2 of reaction sequence 32.
14. (R)-Methylmalonyl-CoA <=> Succinyl-CoA. Reaction R00833 (EXU32_11955, EXU32_11960), as in step 3 of reaction sequence 32.

Reaction sequence 44 (genes listed for only part of it):
1. L-Glutamate <=> L-Glutamyl-tRNA(Glu). tRNA(Glu) + L-Glutamate + ATP <=> L-Glutamyl-tRNA(Glu) + Diphosphate + AMP (R05578, EC 6.1.1.17). Catalysed by glutamyl-tRNA synthetase: EXU32_10045.
2. L-Glutamyl-tRNA(Glu) <=> (S)-4-Amino-5-oxopentanoate. Reaction R04109 (EXU32_01880), as in step 1 of reaction sequence 10.
3. (S)-4-Amino-5-oxopentanoate <=> 5-Aminolevulinate. Reaction R02272 (hemL), as in step 2 of reaction sequence 10.
4. 5-Aminolevulinate <=> Porphobilinogen. Reaction R00036 (hemB), as in step 3 of reaction sequence 10.
5. Porphobilinogen <=> Hydroxymethylbilane. Reaction R00084 (hemC), as in step 4 of reaction sequence 10.
6. Hydroxymethylbilane <=> Uroporphyrinogen III. Reaction R03165 (EXU32_03615, EXU32_03635, EXU32_01890), as in step 5 of reaction sequence 10.
7. Uroporphyrinogen III <=> Coproporphyrinogen III. Reaction R03197 (hemE), as in step 6 of reaction sequence 10.
8. Coproporphyrinogen III <=> Protoporphyrinogen IX. Reaction R03220 or R06895.
9. Protoporphyrinogen IX <=> Protoporphyrin. Protoporphyrinogen IX + 3 Oxygen <=> Protoporphyrin + 3 Hydrogen peroxide (R03222, EC 1.3.3.4). Catalysed by protoporphyrinogen/coproporphyrinogen III oxidase: hemG.
10. Protoporphyrin <=> Heme. Protoporphyrin + Fe2+ <=> Heme + 2 H+ (R00310, EC 4.98.1.1). Catalysed by protoporphyrin/coproporphyrin ferrochelatase: EXU32_07750.

Reaction sequence 45 (genes listed for only part of it):
1. Cob(II)yrinate a,c diamide <=> Adenosyl cobyrinate a,c diamide. 2 ATP + 2 Cob(II)yrinate a,c diamide + [Reduced NADPH---hemoprotein reductase] <=> 2 Triphosphate + 2 Adenosyl cobyrinate a,c diamide + [Oxidized NADPH---hemoprotein reductase] (R12184, EC 2.5.1.17). Catalysed by cob(I)alamin adenosyltransferase: EXU32_10520; cob(I)alamin adenosyltransferase: cobO (EXU32_09450).
2. Adenosyl cobyrinate a,c diamide <=> Adenosyl cobyrinate hexaamide. Adenosyl cobyrinate a,c diamide + 4 L-Glutamine + 4 ATP + 4 H2O <=> Adenosyl cobyrinate hexaamide + 4 L-Glutamate + 4 Orthophosphate + 4 ADP (R05225, EC 6.3.5.10). Catalysed by adenosylcobyric acid synthase: EXU32_09380.
3. Adenosyl cobyrinate hexaamide <=> Adenosyl cobinamide. ATP + Adenosyl cobyrinate hexaamide + (R)-1-Aminopropan-2-ol <=> ADP + Orthophosphate + Adenosyl cobinamide (R07302, EC 6.3.1.10). Catalysed by adenosylcobinamide-phosphate synthase: cobD (EXU32_09475).
4. Adenosyl cobinamide <=> Adenosyl cobinamide phosphate. Adenosyl cobinamide + ATP <=> Adenosyl cobinamide phosphate + ADP (R05221, EC 2.7.1.156). Catalysed by adenosylcobinamide kinase / adenosylcobinamide-phosphate guanylyltransferase: EXU32_09470. Alternatively: Adenosyl cobinamide + GTP <=> Adenosyl cobinamide phosphate + GDP (R06558, EC 2.7.1.156). Catalysed by adenosylcobinamide kinase / adenosylcobinamide-phosphate guanylyltransferase: EXU32_09470.
* Alternative to steps 3-4: Adenosyl cobyrinate hexaamide <=> Adenosyl cobinamide phosphate. Adenosyl cobyrinate hexaamide + D-1-Aminopropan-2-ol O-phosphate + ATP <=> Adenosyl cobinamide phosphate + ADP + Orthophosphate (R06529, EC 6.3.1.10). Catalysed by adenosylcobinamide-phosphate synthase: cobD.
5. Adenosyl cobinamide phosphate <=> Adenosine-GDP-cobinamide. Adenosyl cobinamide phosphate + GTP <=> Adenosine-GDP-cobinamide + Diphosphate (R05222, EC 2.7.7.62). Catalysed by adenosylcobinamide kinase / adenosylcobinamide-phosphate guanylyltransferase: EXU32_09470.
6. New starting compound: Dimethylbenzimidazole <=> N1-(5-Phospho-alpha-D-ribosyl)-5,6-dimethylbenzimidazole. Nicotinate D-ribonucleotide + Dimethylbenzimidazole <=> Nicotinate + N1-(5-Phospho-alpha-D-ribosyl)-5,6-dimethylbenzimidazole + H+ (R04148, EC 2.4.2.21). Catalysed by nicotinate-nucleotide--dimethylbenzimidazole phosphoribosyltransferase: bluB (EXU32_09395).
7. N1-(5-Phospho-alpha-D-ribosyl)-5,6-dimethylbenzimidazole <=> alpha-Ribazole. Reaction R04594.
8. Adenosine-GDP-cobinamide + alpha-Ribazole <=> Cobamide coenzyme. Cobamide coenzyme + GMP <=> Adenosine-GDP-cobinamide + alpha-Ribazole (R05223, EC 2.7.8.26). Catalysed by adenosylcobinamide-GDP ribazoletransferase: EXU32_09465.

Reaction sequence 46 (genes listed for only part of it):
1. GTP <=> 2,5-Diamino-6-(5-phospho-D-ribosylamino)pyrimidin-4(3H)-one. GTP + 4 H2O <=> Formate + 2,5-Diamino-6-(5-phospho-D-ribosylamino)pyrimidin-4(3H)-one + 2 Orthophosphate (R00425, EC 3.5.4.25). Catalysed by 3,4-dihydroxy 2-butanone 4-phosphate synthase / GTP cyclohydrolase II: EXU32_02620.
2. 2,5-Diamino-6-(5-phospho-D-ribosylamino)pyrimidin-4(3H)-one <=> 5-Amino-6-(5'-phosphoribosylamino)uracil. 2,5-Diamino-6-(5-phospho-D-ribosylamino)pyrimidin-4(3H)-one + H2O <=> 5-Amino-6-(5'-phosphoribosylamino)uracil + Ammonia (R03459, EC 3.5.4.26). Catalysed by diaminohydroxyphosphoribosylaminopyrimidine deaminase / 5-amino-6-(5-phosphoribosylamino)uracil reductase: ribD (EXU32_02610).
3. 5-Amino-6-(5'-phosphoribosylamino)uracil <=> 5-Amino-6-(5'-phospho-D-ribitylamino)uracil. 5-Amino-6-(5'-phospho-D-ribitylamino)uracil + NADP+ <=> 5-Amino-6-(5'-phosphoribosylamino)uracil + NADPH + H+ (R03458, EC 1.1.1.193). Catalysed by diaminohydroxyphosphoribosylaminopyrimidine deaminase / 5-amino-6-(5-phosphoribosylamino)uracil reductase: ribD.
4. 5-Amino-6-(5'-phospho-D-ribitylamino)uracil <=> 5-Amino-6-(1-D-ribitylamino)uracil. Reaction R07280.
5. New starting compound: D-Ribulose 5-phosphate <=> L-3,4-Dihydroxybutan-2-one 4-phosphate. D-Ribulose 5-phosphate <=> L-3,4-Dihydroxybutan-2-one 4-phosphate + Formate (R07281, EC 4.1.99.12). Catalysed by 3,4-dihydroxy 2-butanone 4-phosphate synthase / GTP cyclohydrolase II: EXU32_02620.
6. 5-Amino-6-(1-D-ribitylamino)uracil + L-3,4-Dihydroxybutan-2-one 4-phosphate <=> 6,7-Dimethyl-8-(D-ribityl)lumazine. 5-Amino-6-(1-D-ribitylamino)uracil + L-3,4-Dihydroxybutan-2-one 4-phosphate <=> 6,7-Dimethyl-8-(D-ribityl)lumazine + 2 H2O + Orthophosphate (R04457, EC 2.5.1.78). Catalysed by 6,7-dimethyl-8-ribityllumazine synthase: EXU32_02625.
7. 6,7-Dimethyl-8-(D-ribityl)lumazine <=> Riboflavin. 2 6,7-Dimethyl-8-(D-ribityl)lumazine <=> Riboflavin + 5-Amino-6-(1-D-ribitylamino)uracil (R00066, EC 2.5.1.9). Catalysed by riboflavin synthase: EXU32_02615.
8. Riboflavin <=> FMN. ATP + Riboflavin <=> ADP + FMN (R00549, EC 2.7.1.26). Catalysed by riboflavin kinase / FMN adenylyltransferase: EXU32_09290.
9. FMN <=> FAD. ATP + FMN <=> Diphosphate + FAD (R00161, EC 2.7.7.2). Catalysed by riboflavin kinase / FMN adenylyltransferase: EXU32_09290.

Reaction sequence 47:
1. ADP <=> dADP. dADP + Thioredoxin disulfide + H2O <=> Thioredoxin + ADP (R02017, EC 1.17.4.1). Catalysed by ribonucleoside-diphosphate reductase alpha chain: EXU32_09035.
2. dADP <=> dATP. ATP + dADP <=> ADP + dATP (R01137, EC 2.7.4.6). Catalysed by nucleoside-diphosphate kinase: EXU32_04230.
3. New starting compound: GDP <=> dGDP. dGDP + Thioredoxin disulfide + H2O <=> GDP + Thioredoxin (R02019, EC 1.17.4.1). Catalysed by ribonucleoside-diphosphate reductase alpha chain: EXU32_09035.
4. dGDP <=> dGTP. ATP + dGDP <=> ADP + dGTP (R01857, EC 2.7.4.6). Catalysed by nucleoside-diphosphate kinase: EXU32_04230.
5. New starting compound: CDP <=> dCDP. dCDP + Thioredoxin disulfide + H2O <=> Thioredoxin + CDP (R02024, EC 1.17.4.1). Catalysed by ribonucleoside-diphosphate reductase alpha chain: EXU32_09035.
6. dCDP <=> dCTP. ATP + dCDP <=> ADP + dCTP (R02326, EC 2.7.4.6). Catalysed by nucleoside-diphosphate kinase: EXU32_04230.
7. New starting compound: UDP <=> dUDP. dUDP + Thioredoxin disulfide + H2O <=> Thioredoxin + UDP (R02018, EC 1.17.4.1). Catalysed by ribonucleoside-diphosphate reductase alpha chain: EXU32_09035.
8. dUDP <=> dUTP. ATP + dUDP <=> ADP + dUTP (R02331, EC 2.7.4.6). Catalysed by nucleoside-diphosphate kinase: EXU32_04230.

Reaction sequence 48 (genes listed for only part of it):
1. D-Glyceraldehyde 3-phosphate + Pyruvate <=> 1-Deoxy-D-xylulose 5-phosphate. Pyruvate + D-Glyceraldehyde 3-phosphate <=> 1-Deoxy-D-xylulose 5-phosphate + CO2 (R05636, EC 2.2.1.7). Catalysed by 1-deoxy-D-xylulose-5-phosphate synthase: dxs (EXU32_07685).
2. 1-Deoxy-D-xylulose 5-phosphate <=> 2-C-Methyl-D-erythritol 4-phosphate. 2-C-Methyl-D-erythritol 4-phosphate + NADP+ <=> 1-Deoxy-D-xylulose 5-phosphate + NADPH + H+ (R05688, EC 1.1.1.267). Catalysed by 1-deoxy-D-xylulose-5-phosphate reductoisomerase: EXU32_09565.
3. 2-C-Methyl-D-erythritol 4-phosphate <=> 4-(Cytidine 5'-diphospho)-2-C-methyl-D-erythritol. 2-C-Methyl-D-erythritol 4-phosphate + CTP <=> 4-(Cytidine 5'-diphospho)-2-C-methyl-D-erythritol + Diphosphate (R05633, EC 2.7.7.60). Catalysed by 2-C-methyl-D-erythritol 4-phosphate cytidylyltransferase: EXU32_13780.
4. 4-(Cytidine 5'-diphospho)-2-C-methyl-D-erythritol <=> 2-Phospho-4-(cytidine 5'-diphospho)-2-C-methyl-D-erythritol. 4-(Cytidine 5'-diphospho)-2-C-methyl-D-erythritol + ATP <=> 2-Phospho-4-(cytidine 5'-diphospho)-2-C-methyl-D-erythritol + ADP (R05634, EC 2.7.1.148). Catalysed by 4-diphosphocytidyl-2-C-methyl-D-erythritol kinase: EXU32_01975.
5. 2-Phospho-4-(cytidine 5'-diphospho)-2-C-methyl-D-erythritol <=> 2-C-Methyl-D-erythritol 2,4-cyclodiphosphate. 2-Phospho-4-(cytidine 5'-diphospho)-2-C-methyl-D-erythritol <=> 2-C-Methyl-D-erythritol 2,4-cyclodiphosphate + CMP (R05637, EC 4.6.1.12). Catalysed by 2-C-methyl-D-erythritol 2,4-cyclodiphosphate synthase: EXU32_13770.
6. 2-C-Methyl-D-erythritol 2,4-cyclodiphosphate <=> 1-Hydroxy-2-methyl-2-butenyl 4-diphosphate. 2-C-Methyl-D-erythritol 2,4-cyclodiphosphate + 2 Reduced ferredoxin <=> 1-Hydroxy-2-methyl-2-butenyl 4-diphosphate + H2O + 2 Oxidized ferredoxin (R08689, EC 1.17.7.1). Catalysed by (E)-4-hydroxy-3-methylbut-2-enyl-diphosphate synthase: EXU32_09555. Alternatively: 1-Hydroxy-2-methyl-2-butenyl 4-diphosphate + H2O + Oxidized flavodoxin <=> 2-C-Methyl-D-erythritol 2,4-cyclodiphosphate + Reduced flavodoxin (R10859, EC 1.17.7.3). Catalysed by (E)-4-hydroxy-3-methylbut-2-enyl-diphosphate synthase: EXU32_09555.
7. 1-Hydroxy-2-methyl-2-butenyl 4-diphosphate <=> Isopentenyl diphosphate. 1-Hydroxy-2-methyl-2-butenyl 4-diphosphate + 2 Reduced ferredoxin + 2 H+ <=> Isopentenyl diphosphate + 2 Oxidized ferredoxin + H2O (R05884, EC 1.17.7.4). Catalysed by 4-hydroxy-3-methylbut-2-en-1-yl diphosphate reductase: EXU32_11805.
8. Isopentenyl diphosphate <=> Dimethylallyl diphosphate. Reaction R01123.

Reaction sequence 49 (genes listed for only part of it):
1. L-Leucine <=> 4-Methyl-2-oxopentanoate. L-Leucine + 2-Oxoglutarate <=> 4-Methyl-2-oxopentanoate + L-Glutamate (R01090, EC 2.6.1.42). Catalysed by branched-chain amino acid aminotransferase: EXU32_07495, EXU32_10105.
2. 4-Methyl-2-oxopentanoate + Enzyme N6-(lipoyl)lysine => [Dihydrolipoyllysine-residue (2-methylpropanoyl)transferase] S-(3-methylbutanoyl)dihydrolipoyllysine. 4-Methyl-2-oxopentanoate + Thiamin diphosphate <=> 3-Methyl-1-hydroxybutyl-ThPP + CO2 (R07601, EC 1.2.4.4). Catalysed by 2-oxoisovalerate dehydrogenase E1 component subunit alpha: pdhA (EXU32_00790); 2-oxoisovalerate dehydrogenase E1 component subunit beta: EXU32_00795. Then: 3-Methyl-1-hydroxybutyl-ThPP + Enzyme N6-(lipoyl)lysine <=> [Dihydrolipoyllysine-residue (2-methylpropanoyl)transferase] S-(3-methylbutanoyl)dihydrolipoyllysine + Thiamin diphosphate (R07602, EC 1.2.4.4). Catalysed by 2-oxoisovalerate dehydrogenase E1 component subunit alpha: pdhA; 2-oxoisovalerate dehydrogenase E1 component subunit beta: EXU32_00795.
3. [Dihydrolipoyllysine-residue (2-methylpropanoyl)transferase] S-(3-methylbutanoyl)dihydrolipoyllysine <=> 3-Methylbutanoyl-CoA + Enzyme N6-(dihydrolipoyl)lysine. 3-Methylbutanoyl-CoA + Enzyme N6-(dihydrolipoyl)lysine <=> CoA + [Dihydrolipoyllysine-residue (2-methylpropanoyl)transferase] S-(3-methylbutanoyl)dihydrolipoyllysine (R04097, EC 2.3.1.168). Catalysed by 2-oxoisovalerate dehydrogenase E2 component (dihydrolipoyl transacylase): EXU32_00800.
4. Enzyme N6-(dihydrolipoyl)lysine <=> Enzyme N6-(lipoyl)lysine. Reaction R07618 (lpdA), as in step 6 of reaction sequence 2.
5. From the product of step 3: 3-Methylbutanoyl-CoA <=> 3-Methylcrotonyl-CoA. 3-Methylbutanoyl-CoA + FAD <=> 3-Methylcrotonyl-CoA + FADH2 (R04095, EC 1.3.8.7). Catalysed by acyl-CoA dehydrogenase: EXU32_01005, EXU32_07410, EXU32_08735, EXU32_12335, EXU32_12395, EXU32_13125, EXU32_13175, EXU32_13215, EXU32_15815.
6. 3-Methylcrotonyl-CoA <=> 3-Methylglutaconyl-CoA. Reaction R04138.
7. 3-Methylglutaconyl-CoA <=> (S)-3-Hydroxy-3-methylglutaryl-CoA. Reaction R02085.
8. (S)-3-Hydroxy-3-methylglutaryl-CoA <=> Acetoacetate. (S)-3-Hydroxy-3-methylglutaryl-CoA <=> Acetyl-CoA + Acetoacetate (R01360, EC 4.1.3.4). Catalysed by hydroxymethylglutaryl-CoA lyase: EXU32_13435.

Reaction sequence 50 (genes listed for only part of it):
1. Chorismate <=> Isochorismate (R01717, EC 5.4.4.2). Catalysed by menaquinone-specific isochorismate synthase: EXU32_12660.
2. Isochorismate <=> 2-Succinyl-5-enolpyruvyl-6-hydroxy-3-cyclohexene-1-carboxylate. Isochorismate + 2-Oxoglutarate <=> 2-Succinyl-5-enolpyruvyl-6-hydroxy-3-cyclohexene-1-carboxylate + CO2 (R08165, EC 2.2.1.9). Catalysed by 2-succinyl-5-enolpyruvyl-6-hydroxy-3-cyclohexene-1-carboxylate synthase: menD (EXU32_12665).
3. 2-Succinyl-5-enolpyruvyl-6-hydroxy-3-cyclohexene-1-carboxylate <=> (1R,6R)-6-Hydroxy-2-succinylcyclohexa-2,4-diene-1-carboxylate. Reaction R08166.
4. (1R,6R)-6-Hydroxy-2-succinylcyclohexa-2,4-diene-1-carboxylate <=> 2-Succinylbenzoate. 2-Succinylbenzoate + H2O <=> (1R,6R)-6-Hydroxy-2-succinylcyclohexa-2,4-diene-1-carboxylate (R04031, EC 4.2.1.113). Catalysed by o-succinylbenzoate synthase: EXU32_12675.
5. 2-Succinylbenzoate <=> 2-Succinylbenzoyl-CoA. ATP + 2-Succinylbenzoate + CoA <=> AMP + Diphosphate + 2-Succinylbenzoyl-CoA (R04030, EC 6.2.1.26). Catalysed by o-succinylbenzoate---CoA ligase: EXU32_12755.
6. 2-Succinylbenzoyl-CoA <=> 1,4-Dihydroxy-2-naphthoyl-CoA. 2-Succinylbenzoyl-CoA <=> 1,4-Dihydroxy-2-naphthoyl-CoA + H2O (R07263, EC 4.1.3.36). Catalysed by naphthoate synthase: EXU32_12705.
7. 1,4-Dihydroxy-2-naphthoyl-CoA <=> 1,4-Dihydroxy-2-naphthoate. Reaction R07262.
8. 1,4-Dihydroxy-2-naphthoate + all-trans-Polyprenyl diphosphate <=> Demethylmenaquinol. all-trans-Polyprenyl diphosphate + 1,4-Dihydroxy-2-naphthoate <=> Demethylmenaquinol + Diphosphate + CO2 (R10757, EC 2.5.1.74). Catalysed by 1,4-dihydroxy-2-naphthoate polyprenyltransferase: EXU32_12760.
9. Demethylmenaquinol <=> Menaquinol. Demethylmenaquinol + S-Adenosyl-L-methionine <=> Menaquinol + S-Adenosyl-L-homocysteine (R09736, EC 2.1.1.163). Catalysed by demethylmenaquinone methyltransferase / 2-methoxy-6-polyprenyl-1,4-benzoquinol methylase: EXU32_12655.

Reaction sequence 51 (genes listed for only part of it):
1. Phenylacetic acid <=> Phenylacetyl-CoA. Reaction R02539.
2. Phenylacetyl-CoA <=> 2-(1,2-Epoxy-1,2-dihydrophenyl)acetyl-CoA. Reaction R09838.
3. 2-(1,2-Epoxy-1,2-dihydrophenyl)acetyl-CoA <=> 2-Oxepin-2(3H)-ylideneacetyl-CoA (R09837, EC 5.3.3.18). Catalysed by 2-(1,2-epoxy-1,2-dihydrophenyl)acetyl-CoA isomerase: EXU32_12410, EXU32_13940, EXU32_14825.
4. 2-Oxepin-2(3H)-ylideneacetyl-CoA <=> 3-Oxo-5,6-dehydrosuberyl-CoA semialdehyde. 2-Oxepin-2(3H)-ylideneacetyl-CoA + H2O <=> 3-Oxo-5,6-dehydrosuberyl-CoA semialdehyde (R09836, EC 3.3.2.12). Catalysed by oxepin-CoA hydrolase / 3-oxo-5,6-dehydrosuberyl-CoA semialdehyde dehydrogenase: paaZ (EXU32_11310).
5. 3-Oxo-5,6-dehydrosuberyl-CoA semialdehyde <=> 3-Oxo-5,6-dehydrosuberyl-CoA. 3-Oxo-5,6-dehydrosuberyl-CoA semialdehyde + NADP+ + H2O <=> 3-Oxo-5,6-dehydrosuberyl-CoA + NADPH + H+ (R09820, EC 1.2.1.91). Catalysed by oxepin-CoA hydrolase / 3-oxo-5,6-dehydrosuberyl-CoA semialdehyde dehydrogenase: paaZ.
6. 3-Oxo-5,6-dehydrosuberyl-CoA <=> 5-Carboxy-2-pentenoyl-CoA. 3-Oxo-5,6-dehydrosuberyl-CoA + CoA <=> 5-Carboxy-2-pentenoyl-CoA + Acetyl-CoA (R09839, EC 2.3.1.223). Catalysed by 2-(1,2-epoxy-1,2-dihydrophenyl)acetyl-CoA isomerase: EXU32_12410, EXU32_13940, EXU32_14825.
7. 5-Carboxy-2-pentenoyl-CoA <=> (3S)-3-Hydroxyadipyl-CoA. 5-Carboxy-2-pentenoyl-CoA + H2O <=> (3S)-3-Hydroxyadipyl-CoA (R06942, EC 4.2.1.17). Catalysed by enoyl-CoA hydratase: EXU32_01205, EXU32_10380; 3-hydroxyacyl-CoA dehydrogenase / enoyl-CoA hydratase / 3-hydroxybutyryl-CoA epimerase: EXU32_15115, EXU32_15845.
8. (3S)-3-Hydroxyadipyl-CoA <=> 3-Oxoadipyl-CoA. (3S)-3-Hydroxyadipyl-CoA + NAD+ <=> 3-Oxoadipyl-CoA + NADH + H+ (R06941, EC 1.1.1.157, 1.1.1.35). Catalysed by 3-hydroxybutyryl-CoA dehydrogenase: EXU32_03090, EXU32_10485, EXU32_11315, EXU32_13190; 3-hydroxyacyl-CoA dehydrogenase / enoyl-CoA hydratase / 3-hydroxybutyryl-CoA epimerase: EXU32_15115, EXU32_15845.
9. 3-Oxoadipyl-CoA <=> Succinyl-CoA. Succinyl-CoA + Acetyl-CoA <=> CoA + 3-Oxoadipyl-CoA (R00829, EC 2.3.1.16). Catalysed by acetyl-CoA acyltransferase: EXU32_13220.

Reaction sequence 52 (genes listed for only part of it):
1. Phosphoenolpyruvate + D-Erythrose 4-phosphate <=> 2-Dehydro-3-deoxy-D-arabino-heptonate 7-phosphate. Phosphoenolpyruvate + D-Erythrose 4-phosphate + H2O <=> 2-Dehydro-3-deoxy-D-arabino-heptonate 7-phosphate + Orthophosphate (R01826, EC 2.5.1.54). Catalysed by 3-deoxy-7-phosphoheptulonate synthase: EXU32_07860.
2. 2-Dehydro-3-deoxy-D-arabino-heptonate 7-phosphate <=> 3-Dehydroquinate. 2-Dehydro-3-deoxy-D-arabino-heptonate 7-phosphate <=> 3-Dehydroquinate + Orthophosphate (R03083, EC 4.2.3.4). Catalysed by 3-dehydroquinate synthase: EXU32_05545.
3. 3-Dehydroquinate <=> 3-Dehydroshikimate. 3-Dehydroquinate <=> 3-Dehydroshikimate + H2O (R03084, EC 4.2.1.10). Catalysed by 3-dehydroquinate dehydratase II: aroQ (EXU32_00930).
4. 3-Dehydroshikimate <=> Shikimate. Reaction R02413.
5. Shikimate <=> Shikimate 3-phosphate. ATP + Shikimate <=> ADP + Shikimate 3-phosphate (R02412, EC 2.7.1.71). Catalysed by shikimate kinase: EXU32_05540.

This pathway is Metabolic pathways - Janibacter limosus.
KEGG pathway jli01100
